Pathway: Nitrogen cycle - Staphylococcus aureus subsp. aureus ST228/16125 (MRSA)
KEGG pathway sauw01310
Organism: Staphylococcus aureus subsp. aureus ST228/16125 (MRSA) (Prokaryotes > Bacteria > Bacilli > Staphylococcus)
The steps and any description are KEGG's general ones. This genome's genes are matched to them by orthology.
Class: Pathway map

This map is essentially the same as map00910 Nitrogen metabolism, but an emphasis here is how chemical compounds are transformed as a biogeochemical cycle and how different microorganisms are involved in specific transformation processes represented by KEGG module M numbers. They include: nitrogen fixation of converting atmospheric nitrogen to ammonia by diazotrophs, such as Rhizobium and Klebsiella, nitrification or oxidation of ammonia to nitrite and nitrate by denitrifying bacteria, such as Nitrosospira, denitrification or reduction of nitrate ultimately to molecular nitrogen by denitrifying bacteria, such as Pseudomonas, dissimilatory nitrate reduction from nitrate to ammonia by many bacteria including Enterobacteria, and annamox or anaerobic ammonium oxidation for conversion of nitrite and ammonium ion directly to molecular nitrogen by certain Planctomycetota. In the nitrogen cycle, eukaryotes are involved only in the energy-consuming assimilatory nitrate reduction. More details of organism groups responsible for each transformation step can be viewed from Taxonomy mapping.

Dissimilatory nitrate reduction, nitrate => ammonia (module M00530, partly present):
(1) Nitrate => Nitrite. Nitrite + Acceptor + H2O <=> Nitrate + Reduced acceptor (R00798, EC 1.7.99.-). Catalysed by nitrate reductase / nitrite oxidoreductase, alpha subunit: narG (SAI5S5_1017700); nitrate reductase / nitrite oxidoreductase, beta subunit: narH (SAI5S5_1017690); nitrate reductase gamma subunit: narI (SAI5S5_1017670). Alternatively: Nitrate + Hydroquinone <=> Nitrite + Quinone + H2O (R09497, EC 1.7.5.1). Catalysed by nitrate reductase / nitrite oxidoreductase, alpha subunit: narG; nitrate reductase / nitrite oxidoreductase, beta subunit: narH; nitrate reductase gamma subunit: narI.
(2) Nitrite => Ammonia. Ammonia + 3 NAD+ + 2 H2O <=> Nitrite + 3 NADH + 3 H+ (R00787, EC 1.7.1.4). Catalysed by nitrite reductase [NAD(P)H] large subunit: nasD (SAI5S5_1017720).
